One subsystem of 1950396.0 (lanl/friendlyNets), a genome-scale metabolic model of Bacteroidales bacterium UBA1217: 9 reactions and 6 genes.
The model file names no subsystems; reactions are grouped by the subsystem or pathway that their identifiers have in BiGG, VMH, KEGG or MetaCyc, so a group may be only a fragment of its pathway.

- 4-(Phosphonooxy)-threonine + NAD ⇌ 2-Amino-3-oxo-4-phosphonooxybutyrate + NADH + H+ in the cytosol. NAD-dependent threonine 4-phosphate dehydrogenase (EC 1.1.1.262), encoded by MDA3822424.1.
- 4-Phosphoerythronate + NAD ⇌ 2-Oxo-3-hydroxy-4-phosphobutanoate + NADH + H+ in the cytosol. 4-phospho-D-erythronate:NAD+ 2-oxidoreductase (EC 1.1.1.290), encoded by MDA3823150.1.
- 2-Oxoglutarate + 4-(Phosphonooxy)-threonine ⇌ L-Glutamate + 2-Oxo-3-hydroxy-4-phosphobutanoate in the cytosol. O-Phospho-4-hydroxy-L-threonine:2-oxoglutarate aminotransferase (EC 2.6.1.52), encoded by MDA3823593.1.
- Pyridoxal + ATP → ADP + Pyridoxal phosphate + H+ in the cytosol. ATP:pyridoxal 5'-phosphotransferase (EC 2.7.1.35), encoded by MDA3824141.1.
- H2O + 4-(Phosphonooxy)-threonine → 4-Hydroxy-L-threonine + Phosphate in the cytosol. O-Phospho-4-hydroxy-L-threonine phospho-lyase (adding water) (EC 4.2.3.1), encoded by MDA3823918.1.
- Pyridoxol + ATP → Pyridoxine phosphate + ADP + H+ in the cytosol. ATP:pyridoxine 5'-phosphotransferase (EC 2.7.1.-, 2.7.1.35), encoded by MDA3824141.1.
- O2 + Pyridoxine phosphate → Pyridoxal phosphate + H2O2 in the cytosol. Pyridoxine 5-phosphate:oxygen oxidoreductase (deaminating) (EC 1.4.3.5), encoded by MDA3821860.1.
- PM + ATP → ADP + H+ + Pyridoxamine phosphate in the cytosol. ATP:pyridoxal 5'-phosphotransferase (EC 2.7.1.35), encoded by MDA3824141.1.
- Pyridoxamine phosphate + H2O + O2 → Pyridoxal phosphate + NH3 + H2O2 in the cytosol. Pyridoxamine-5'-phosphate:oxygen oxidoreductase (deaminating) (EC 1.4.3.5), encoded by MDA3821860.1.

Genes: MDA3821860.1, MDA3822424.1, MDA3823150.1, MDA3824141.1, MDA3823918.1, MDA3823593.1

Subsystem: Vitamin B6 metabolism